A KEGG organism pathway
Organism: Brucella suis ZW043 (Prokaryotes > Bacteria > Alphaproteobacteria > Brucella)
Genes are placed on KEGG's reference pathway by orthology. The organism may not use every step.

[Reactions]
* L-Tyrosine <=> 3-(4-Hydroxyphenyl)pyruvate. L-Tyrosine + 2-Oxoglutarate <=> 3-(4-Hydroxyphenyl)pyruvate + L-Glutamate (R00734, EC 2.6.1.1, 2.6.1.9). Catalysed by aspartate aminotransferase: IY71_07345; histidinol-phosphate aminotransferase: IY71_03230, IY71_09745.
* Prephenate => 3-(4-Hydroxyphenyl)pyruvate. Prephenate + NAD+ <=> 3-(4-Hydroxyphenyl)pyruvate + CO2 + NADH + H+ (R01728, EC 1.3.1.12). Catalysed by cyclohexadieny/prephenate dehydrogenase: IY71_09750.

The pathway described above: Novobiocin biosynthesis - Brucella suis ZW043
KEGG pathway bsw00401
Class: Metabolism > Biosynthesis of other secondary metabolites
